KBase model GCF_000018945.1: Lysine biosynthesis
Organism: Thermotoga neapolitana DSM 4359
8 reactions and 5 genes.
The model file names no subsystems; reactions are grouped by the subsystem or pathway that their identifiers have in BiGG, VMH, KEGG or MetaCyc, so a group may be only a fragment of its pathway.

- H2O + N-acetyl-LL-2,6-diaminopimelate ⇌ Acetate + LL-2,6-Diaminopimelate in the cytosol. N6-Acetyl-LL-2,6-diaminoheptanedioate amidohydrolase (EC 3.5.1.47), encoded by CTN_RS04830.
- LL-2,6-Diaminopimelate ⇌ meso-2,6-Diaminopimelate in the cytosol. LL-2,6-Diaminoheptanedioate 2-epimerase (EC 5.1.1.7), encoded by CTN_RS04800.
- ATP + meso-2,6-Diaminopimelate + UDP-N-acetylmuramoyl-L-alanyl-D-glutamate → ADP + Phosphate + H+ + UDP-N-acetylmuramoyl-L-alanyl-D-gamma-glutamyl-meso-2-6-diaminopimelate in the cytosol. UDP-N-acetylmuramoyl-L-alanyl-D-glutamate:(L)-meso-2,6-diaminoheptanedioate gamma-ligase (ADP-forming) (EC 6.3.2.13), encoded by CTN_RS02205.
- ATP + Ala-Ala + UDP-N-acetylmuramoyl-L-alanyl-D-gamma-glutamyl-meso-2-6-diaminopimelate → ADP + Phosphate + H+ + UDP-N-acetylmuramoyl-L-alanyl-D-glutamyl-6-carboxy-L-lysyl-D-alanyl- D-alanine in the cytosol. UDP-N-acetylmuramoyl-L-alanyl-D-glutamyl-meso-2,6-diaminoheptanedioate:D-alanyl-D-alanine ligase(ADP-forming) (EC 6.3.2.10, 6.3.2.15), no gene assigned.
- H+ + meso-2,6-Diaminopimelate → CO2 + L-Lysine in the cytosol. meso-2,6-diaminoheptanedioate carboxy-lyase (L-lysine-forming) (EC 4.1.1.20), encoded by CTN_RS04825.
- L-2-Amino-6-oxopimelate → H2O + H+ + tetrahydrodipicolinate in the cytosol. rxn03012 (EC 3.5.99.-), no gene assigned.
- H2O + Acetyl-CoA + tetrahydrodipicolinate ⇌ CoA + L-2-Acetamido-6-oxopimelate in the cytosol. Acetyl-CoA:L-2,3,4,5-tetrahydrodipicolinate N2-acetyltransferase (EC 2.3.1.89), encoded by CTN_RS04815.
- NADPH + H+ + Dihydrodipicolinate → NADP + tetrahydrodipicolinate in the cytosol. 2,3,4,5-Tetrahydrodipicolinate:NADP+ oxidoreductase (EC 1.3.1.26), no gene assigned.

Genes: CTN_RS04815, CTN_RS04800, CTN_RS04830, CTN_RS02205, CTN_RS04825